Cardiolipin Biosynthesis CL(i-14:0/i-12:0/i-16:0/i-12:0) (SMP0061832, PW062784)

Organism: Homo sapiens
Category: Disease

Summary:
Cardiolipin (CL) is an important component of the inner mitochondrial membrane where it constitutes about 20% of the total lipid composition. It is essential for the optimal function of numerous enzymes that are involved in mitochondrial energy metabolism. (Wikipedia) Cardiolipin biosynthesis occurs mainly in the mitochondria, but there also exists an alternative synthesis route for CDP-diacylglycerol that takes place in the endoplasmic reticulum. This second route may supplement this pathway. All membrane-localized enzymes are coloured dark green in the image. First, dihydroxyacetone phosphate (or glycerone phosphate) from glycolysis is used by the cytosolic enzyme glycerol-3-phosphate dehydrogenase [NAD(+)] to synthesize sn-glycerol 3-phosphate. Second, the mitochondrial outer membrane enzyme glycerol-3-phosphate acyltransferase esterifies an acyl-group to the sn-1 position of sn-glycerol 3-phosphate to form 1-acyl-sn-glycerol 3-phosphate (lysophosphatidic acid or LPA). Third, the enzyme 1-acyl-sn-glycerol-3-phosphate acyltransferase converts LPA into phosphatidic acid (PA or 1,2-diacyl-sn-glycerol 3-phosphate) by esterifying an acyl-group to the sn-2 position of the glycerol backbone. PA is then transferred to the inner mitochondrial membrane to continue cardiolipin synthesis. Fourth, magnesium-dependent phosphatidate cytidylyltransferase catalyzes the conversion of PA into CDP-diacylglycerol. Fifth, CDP-diacylglycerol--glycerol-3-phosphate 3-phosphatidyltransferase synthesizes phosphatidylglycerophosphate (PGP). Sixth, phosphatidylglycerophosphatase and protein-tyrosine phosphatase dephosphorylates PGP to form phosphatidylglycerol (PG). Last, cardiolipin synthase catalyzes the synthesis of cardiolipin by transferring a phosphatidyl group from a second CDP-diacylglycerol to PG. It requires a divalent metal cation cofactor. Newly synthesized cardiolipins undergo remodeling, a process carried out by the enzyme tafazzin. A mutated tafazzin gene disrupts this post-synthetic remodeling and causes Barth syndrome (BTHS), an X-linked human disease (PMID: 16973164). BTHS patients seem to lack acyl specificity and consequently, many potential cardiolipin species can exist (PMID: 16226238).

Steps:
1. NADH + Dihydroxyacetone phosphate + Hydrogen Ion => NAD + Glycerol 3-phosphate; enzyme: Glycerol-3-phosphate dehydrogenase [NAD(+)], cytoplasmic (GPD1)
2. Isotetradecanoyl-CoA + Glycerol 3-phosphate => Coenzyme A + LPA(i-14:0/0:0); enzyme: Glycerol-3-phosphate acyltransferase 1, mitochondrial (GPAM)
3. LPA(i-14:0/0:0) + Isododecanoyl-CoA => Coenzyme A + PA(i-14:0/i-12:0); enzyme: 1-acyl-sn-glycerol-3-phosphate acyltransferase epsilon (AGPAT5)
4. PA(i-14:0/i-12:0) + Cytidine triphosphate => CDP-DG(i-14:0/i-12:0) + Pyrophosphate; enzyme: Phosphatidate cytidylyltransferase 2 (CDS2); EC 2.7.7.41
5. CDP-DG(i-14:0/i-12:0) + Glycerol 3-phosphate => Cytidine monophosphate + PGP(i-14:0/i-12:0); enzyme: CDP-diacylglycerol--glycerol-3-phosphate 3-phosphatidyltransferase, mitochondrial (PGS1); EC 2.7.8.5
6. Water + PGP(i-14:0/i-12:0) => PG(i-14:0/i-12:0) + Phosphate; enzyme: Phosphatidylglycerophosphatase and protein-tyrosine phosphatase 1 (PTPMT1)
7. PG(i-14:0/i-12:0) + CDP-DG(i-16:0/i-12:0) => Cytidine monophosphate + CL(i-14:0/i-12:0/i-16:0/i-12:0); enzyme: Cardiolipin synthase (CRLS1)

Linked pathways:
Glycolysis via Dihydroxyacetone phosphate

Proteins:
Phosphatidate cytidylyltransferase 2 (CDS2, O95674); Cardiolipin synthase (CRLS1, Q9UJA2); CDP-diacylglycerol--glycerol-3-phosphate 3-phosphatidyltransferase, mitochondrial (PGS1, Q32NB8); Glycerol-3-phosphate acyltransferase 1, mitochondrial (GPAM, Q9HCL2); Glycerol-3-phosphate dehydrogenase [NAD(+)], cytoplasmic (GPD1, P21695); Phosphatidylglycerophosphatase and protein-tyrosine phosphatase 1 (PTPMT1, Q8WUK0); 1-acyl-sn-glycerol-3-phosphate acyltransferase epsilon (AGPAT5, Q9NUQ2)

Metabolites:
CDP-DG(i-14:0/i-12:0); CDP-DG(i-16:0/i-12:0); CL(i-14:0/i-12:0/i-16:0/i-12:0); Coenzyme A; Cytidine monophosphate; Cytidine triphosphate; Dihydroxyacetone phosphate; Glycerol 3-phosphate; Hydrogen Ion; Isododecanoyl-CoA; Isotetradecanoyl-CoA; LPA(i-14:0/0:0); NAD; NADH; PA(i-14:0/i-12:0); PG(i-14:0/i-12:0); PGP(i-14:0/i-12:0); Phosphate; Pyrophosphate; Water

References:
PMID 16678169, PMID 21173190, PMID 22409430, PMID 18238778, PMID 16460752, PMID 24549054, PMID 7772607, PMID 14702039, PMID 17974005